Path2Models BMID000000141143: Biosynthesis of unsaturated fatty acids
Organism: Salmonella typhimurium (strain LT2 / SGSC1412 / ATCC 700720)
10 reactions and 14 genes.
The model assigns no subsystems; reactions are grouped by the KEGG pathway of their KEGG reaction, so a group may be only a fragment of its pathway. Arrows are two-way because the pipeline did not curate directions.

reaction | equation | compartment | EC | gene rule | PMID
MNXR1839_i: R07765 | H(+) + NADH(2-) + (2E)-Octadecenoyl-[acp] <-> Octadecanoyl-[acyl-carrier protein] + NAD(+) | intracellular | 1.3.1.93 | fabI | -
MNXR148_i: R07764 | H2O + (2E)-Octadecenoyl-[acp] <-> 3-Hydroxyoctadecanoyl-[acp] | intracellular | 4.2.1.134 | fabZ | -
MNXR192_i: R07763 | H(+) + 3-Oxostearoyl-[acp] + NADPH <-> 3-Hydroxyoctadecanoyl-[acp] + NADP(+) | intracellular | 1.1.1.100 | fabG | -
MNXR60504_i: R07759 | H(+) + 3-oxooctadecanoyl-CoA(4-) + NADPH <-> 3-hydroxyoctadecanoyl-CoA(4-) + NADP(+) | intracellular | 1.1.1.-, 1.1.1.211, 1.1.1.330 | fabG | -
MNXR36453_i: R07762 | CO(2) + 3-Oxostearoyl-[acp] + holo-[acyl-carrier protein] <-> carboxyacetyl-[acyl-carrier protein] + palmitoyl-[acyl-carrier protein] | intracellular | 2.3.1.179, 2.3.1.199, 2.3.1.41 | fabF or fabB | -
MNXR44311_i: R07951 | H2O + (2E,6Z,9Z,12Z,15Z,18Z)-Tetracosahexa-2,6,9,12,15,18-enoyl-CoA <-> (6Z,9Z,12Z,15Z,18Z)-3-Hydroxytetracosapenta-6,9,12,15,18-enoyl-CoA | intracellular | 4.2.1.- | yfcX or fadB | -
MNXR1988_i: Palmitoyl-CoA hydrolase | H2O + palmitoyl-CoA <-> H(+) + palmitate + CoA | intracellular | 3.1.2.2, 3.1.2.22 | yciA or tesB or tesA or fadD or MetaCyc_GH9O_671_MONOMER or MetaCyc_GH9O_1506_MONOMER or MetaCyc_GH9O_2778_MONOMER | -
MNXR1990_i: Stearoyl-CoA hydrolase | H2O + stearoyl-CoA(4-) <-> H(+) + CoA + stearate | intracellular | 3.1.2.2, 3.1.2.20 | tesB or tesA | -
MNXR1991_i: Oleoyl-CoA hydrolase | H2O + oleoyl-CoA(4-) <-> H(+) + CoA + oleate | intracellular | 3.1.2.-, 3.1.2.2, 3.1.2.20 | tesB or tesA | -
MNXR44302_i: R07935 | H2O + (2E,6Z,9Z,12Z,15Z,18Z,21Z)-Tetracosahepta-2,6,9,12,15,18,21-enoyl- CoA <-> (6Z,9Z,12Z,15Z,18Z,21Z)-3-Hydroxytetracosahexa-6,9,12,15,18,21- enoyl-CoA | intracellular | 4.2.1.-, 4.2.1.74 | yfcX or fadB | -